Galactose metabolism in Homo sapiens
Subsystem of blankName (saracardoso/Metabolic_Models), a genome-scale metabolic model of Homo sapiens. It holds 21 reactions and 29 genes.

1. MAR04130, EC 2.7.1.6
   ATP + galactose → ADP + alpha-D-galactose-1-phosphate + H+  (cytosol)
   Genes: GALK1 or GALK2

2. MAR04131, EC 2.7.7.12
   glucose-1-phosphate + UDP-galactose ⇌ alpha-D-galactose-1-phosphate + UDP-glucose  (cytosol)
   Genes: GALT

3. MAR08767, EC 2.7.7.12
   alpha-D-galactose-1-phosphate + H+ + UTP → PPi + UDP-galactose  (cytosol)
   Genes: GALT

4. MAR04128, EC 5.1.3.2
   UDP-galactose ⇌ UDP-glucose  (cytosol)
   Genes: GALE
   Evidence: PMID 191453, 845161

5. MAR04132, EC 2.7.7.12
   galactose-1-phosphate + UDP-glucose → glucose-1-phosphate + UDP-galactose  (cytosol)
   Genes: GALT
   Evidence: PMID 10993714

6. MAR03944, EC 2.7.7.9
   glucose-1-phosphate + H+ + UTP → PPi + UDP-glucose  (cytosol)
   Genes: UGP2
   Evidence: PMID 223665, 4433565, 4436332, 6318818, 6320876, 8612650

7. MAR04303, EC 3.2.1.10, 3.2.1.20, 3.2.1.48
   H2O + sucrose → fructose + glucose  (extracellular)
   Genes: SI or GAA or GANC or MGAM
   Evidence: PMID 12055199

8. MAR04832, EC 3.2.1.23
   3-keto-beta-D-galactose + glucose ⇌ 3-ketolactose + H2O  (extracellular)
   Genes: LCT and GLB1L and GLB1 and TMPPE
   Evidence: PMID 3109378

9. MAR04831, EC 1.1.99.13
   lactose + NAD+ ⇌ 3-ketolactose + H+ + NADH  (extracellular)

10. MAR04414, EC 2.7.1.6
   ATP + galactose → ADP + galactose-1-phosphate + H+  (cytosol)
   Genes: GALK1 or GALK2 or FAM227B
   Evidence: PMID 8908517

11. MAR04415, EC 3.2.1.23, 3.2.1.108
   H2O + lactose → galactose + glucose  (extracellular)
   Genes: LCT and GLB1L and GLB1 and TMPPE
   Evidence: PMID 6786877

12. MAR04416, EC 3.2.1.22, 3.2.1.23
   galactosylglycerol + H2O → galactose + glycerol  (extracellular)
   Genes: GLA or GLB1 or RPL36A
   Evidence: PMID 3569296 Closed in the default model.

13. MAR07674, EC 2.4.1.22
   glucose + UDP-galactose → H+ + lactose + UDP  (Golgi apparatus)
   Genes: B4GALT1 or B4GALT2 or LALBA Closed in the default model.

14. MAR08761, EC 2.7.1.3
   ATP + D-tagatose → ADP + D-tagatose-6-phosphate + H+  (cytosol)
   Genes: KHK Closed in the default model.

15. MAR04775, EC 2.7.1.11
   D-tagatose-6-phosphate + ITP → H+ + IDP + tagatose-1,6-bisphosphate  (cytosol)
   Genes: PFKP or PFKL or PFKM
   Evidence: PMID 131802, 1810251 Closed in the default model.

16. MAR04774, EC 2.7.1.11
   CDP + H+ + tagatose-1,6-bisphosphate → CTP + D-tagatose-6-phosphate  (cytosol)
   Genes: PFKP or PFKL or PFKM
   Evidence: PMID 131802, 1810251, 193556, 2987258, 6091737 Closed in the default model.

17. MAR08762, EC 4.1.2.13
   D-tagatose-6-phosphate → DHAP + glyceraldehyde  (cytosol)
   Genes: ALDOC or ALDOB or ALDOA or LOC112694756 Closed in the default model.

18. MAR08764, EC 3.2.1.108
   H2O + lactose → galactose + glucose  (lysosome)
   Genes: LCT Closed in the default model.

19. MAR08766, EC 1.1.1.21
   galactose + H+ + NADPH ⇌ galactitol + NADP+  (cytosol)
   Genes: AKR1B1 or AKR1B10

20. Ketohexokinase (D-Tagatose), EC 2.7.1.3
   ATP + D-tagatose → ADP + H+ + D-Tagatose 1-Phosphate  (cytosol)
   Genes: KHK
   Evidence: PMID 2996495, 6284103, 6298387 Closed in the default model.

21. D-Tagatose 1-Phosphate D-Glyceraldehyde-3-Phosphate-Lyase, EC 4.1.2.13
   D-Tagatose 1-Phosphate → DHAP + glyceraldehyde  (cytosol)
   Genes: ALDOB
   Evidence: PMID 2996495, 6284103, 6298387 Closed in the default model.